Cell Envelope Biosynthesis in Pseudomonas putida KT2440
Subsystem of m9-EX_glc_e:7.44Context_Model (extrevaro/e-merlin), a genome-scale metabolic model of Pseudomonas putida KT2440. It holds 102 reactions and 45 genes.
The model file names no subsystems; reactions are grouped by the subsystem or pathway that their identifiers have in BiGG, VMH, KEGG or MetaCyc, so a group may be only a fragment of its pathway.

1. Ethanolamine ammonia-lyase, EC 4.3.1.7
   Ethanolamine => Acetaldehyde + Ammonium  (cytosol)
   Genes: PP_0542 and PP_0543

2. Fatty-acid-CoA ligase (decanoate transport via vectoral Co-A coupling)
   ATP C10H12N5O13P3 [cytosol] + CoA [cytosol] + Decanoate (n-C10:0) [periplasm] + H+ [periplasm] => AMP C10H12N5O7P [cytosol] + Decanoyl-CoA (n-C10:0CoA) [cytosol] + H+ [cytosol] + Diphosphate [cytosol]
   Genes: PP_2213 or PP_4549 or PP_4550

3. Fatty-acid-CoA thioesterase (decanoate), EC 3.1.2.2
   Decanoyl-CoA (n-C10:0CoA) + H2O => CoA + Decanoate (n-C10:0) + H+  (cytosol)
   Genes: PP_4762

4. Fatty-acid-CoA ligase (dodecanoate transport via vectoral Co-A coupling)
   ATP C10H12N5O13P3 [cytosol] + CoA [cytosol] + Dodecanoate (n-C12:0) [periplasm] + H+ [periplasm] => AMP C10H12N5O7P [cytosol] + Dodecanoyl-CoA (n-C12:0CoA) [cytosol] + H+ [cytosol] + Diphosphate [cytosol]
   Genes: PP_2213 or PP_4549 or PP_4550

5. Fatty-acid-CoA thioesterase (dodecanoate), EC 3.1.2.2
   Dodecanoyl-CoA (n-C12:0CoA) + H2O => CoA + Dodecanoate (n-C12:0) + H+  (cytosol)
   Genes: PP_4762

6. Fatty-acid-CoA ligase (tetradecanoate transport via vectoral Co-A coupling)
   ATP C10H12N5O13P3 [cytosol] + CoA [cytosol] + H+ [periplasm] + Tetradecanoate (n-C14:0) [periplasm] => AMP C10H12N5O7P [cytosol] + H+ [cytosol] + Diphosphate [cytosol] + Tetradecanoyl-CoA (n-C14:0CoA) [cytosol]
   Genes: PP_2213 or PP_4549 or PP_4550

7. Fatty-acid-CoA thioesterase (tetradecanoate), EC 3.1.2.2
   H2O + Tetradecanoyl-CoA (n-C14:0CoA) => CoA + H+ + Tetradecanoate (n-C14:0)  (cytosol)
   Genes: PP_4762

8. Fatty-acid-CoA ligase (tetradecenoate transport via vectoral Co-A coupling)
   ATP C10H12N5O13P3 [cytosol] + CoA [cytosol] + H+ [periplasm] + Tetradecenoate (n-C14:1) [periplasm] => AMP C10H12N5O7P [cytosol] + H+ [cytosol] + Diphosphate [cytosol] + Tetradecenoyl-CoA (n-C14:1CoA) [cytosol]
   Genes: PP_2213 or PP_4549 or PP_4550

9. Fatty-acid-CoA thioesterase (tetradecenoate)
   H2O + Tetradecenoyl-CoA (n-C14:1CoA) => CoA + H+ + Tetradecenoate (n-C14:1)  (cytosol)
   Genes: PP_4762

10. Fatty-acid-CoA ligase (hexadecanoate transport via vectoral Co-A coupling)
   ATP C10H12N5O13P3 [cytosol] + CoA [cytosol] + H+ [periplasm] + Hexadecanoate (n-C16:0) [periplasm] => AMP C10H12N5O7P [cytosol] + H+ [cytosol] + Palmitoyl-CoA (n-C16:0CoA) [cytosol] + Diphosphate [cytosol]
   Genes: PP_2213 or PP_4549 or PP_4550

11. Fatty-acid-CoA thioesterase (hexadecanoate), EC 3.1.2.2, 3.1.2.22
   H2O + Palmitoyl-CoA (n-C16:0CoA) => CoA + H+ + Hexadecanoate (n-C16:0)  (cytosol)
   Genes: PP_0418 or PP_4762

12. Fatty-acid-CoA ligase (hexadecenoate transport via vectoral Co-A coupling)
   ATP C10H12N5O13P3 [cytosol] + CoA [cytosol] + H+ [periplasm] + Hexadecenoate (n-C16:1) [periplasm] => AMP C10H12N5O7P [cytosol] + H+ [cytosol] + Hexadecenoyl-CoA (n-C16:1CoA) [cytosol] + Diphosphate [cytosol]
   Genes: PP_2213 or PP_4549 or PP_4550

13. Fatty-acid-CoA thioesterase (hexadecenoate)
   H2O + Hexadecenoyl-CoA (n-C16:1CoA) => CoA + H+ + Hexadecenoate (n-C16:1)  (cytosol)
   Genes: PP_4762

14. Fatty-acid-CoA ligase (octadecanoate transport via vectoral Co-A coupling)
   ATP C10H12N5O13P3 [cytosol] + CoA [cytosol] + H+ [periplasm] + Octadecanoate (n-C18:0) [periplasm] => AMP C10H12N5O7P [cytosol] + H+ [cytosol] + Diphosphate [cytosol] + Stearoyl-CoA (n-C18:0CoA) [cytosol]
   Genes: PP_2213 or PP_4549 or PP_4550

15. Fatty-acid-CoA thioesterase (octadecanoate), EC 3.1.2.2
   H2O + Stearoyl-CoA (n-C18:0CoA) => CoA + H+ + Octadecanoate (n-C18:0)  (cytosol)
   Genes: PP_4762

16. Fatty-acid-CoA ligase (octadecenoate transport via vectoral Co-A coupling)
   ATP C10H12N5O13P3 [cytosol] + CoA [cytosol] + H+ [periplasm] + Octadecenoate (n-C18:1) [periplasm] => AMP C10H12N5O7P [cytosol] + H+ [cytosol] + Octadecenoyl-CoA (n-C18:1CoA) [cytosol] + Diphosphate [cytosol]
   Genes: PP_2213 or PP_4549 or PP_4550

17. Fatty-acid-CoA thioesterase (octadecenoate)
   H2O + Octadecenoyl-CoA (n-C18:1CoA) => CoA + H+ + Octadecenoate (n-C18:1)  (cytosol)
   Genes: PP_4762

18. Fatty-acid-CoA ligase (hexanoate transport via vectoral Co-A coupling)
   ATP C10H12N5O13P3 [cytosol] + CoA [cytosol] + H+ [periplasm] + Hexanoate (n-C6:0) [periplasm] => AMP C10H12N5O7P [cytosol] + H+ [cytosol] + Hexanoyl-CoA (n-C6:0CoA) [cytosol] + Diphosphate [cytosol]
   Genes: PP_2213 or PP_4549 or PP_4550

19. Fatty-acid-CoA thioesterase (hexanoate)
   H2O + Hexanoyl-CoA (n-C6:0CoA) => CoA + H+ + Hexanoate (n-C6:0)  (cytosol)
   Genes: PP_4762

20. Fatty-acid-CoA ligase (octanoate transport via vectoral Co-A coupling)
   ATP C10H12N5O13P3 [cytosol] + CoA [cytosol] + H+ [periplasm] + Octanoate (n-C8:0) [periplasm] => AMP C10H12N5O7P [cytosol] + H+ [cytosol] + Octanoyl-CoA (n-C8:0CoA) [cytosol] + Diphosphate [cytosol]
   Genes: PP_2213 or PP_4549 or PP_4550

21. Fatty-acid-CoA thioesterase (octanoate)
   H2O + Octanoyl-CoA (n-C8:0CoA) => CoA + H+ + Octanoate (n-C8:0)  (cytosol)
   Genes: PP_4762

22. Glucosamine-1-phosphate N-acetyltransferase, EC 2.3.1.157, 2.3.1.4
   Acetyl-CoA + D-Glucosamine 1-phosphate => N-Acetyl-D-glucosamine 1-phosphate + CoA + H+  (cytosol)
   Genes: PP_5411

23. UDP-N-acetylglucosamine diphosphorylase, EC 2.7.7.23
   N-Acetyl-D-glucosamine 1-phosphate + H+ + UTP C9H11N2O15P3 => Diphosphate + UDP-N-acetyl-D-glucosamine  (cytosol)
   Genes: PP_5411

24. UDP-N-acetylglucosamine 2-epimerase, EC 5.1.3.14
   UDP-N-acetyl-D-glucosamine <=> UDP-N-acetyl-D-mannosamine  (cytosol)
   Genes: PP_1811

25. UDP-N-acetylglucosamine 1-carboxyvinyltransferase, EC 2.5.1.7
   Phosphoenolpyruvate + UDP-N-acetyl-D-glucosamine => Phosphate + UDP-N-acetyl-3-O-(1-carboxyvinyl)-D-glucosamine  (cytosol)
   Genes: PP_0964

26. UDP-N-acetylenolpyruvoylglucosamine reductase, EC 1.3.1.98
   H+ + NADPH + UDP-N-acetyl-3-O-(1-carboxyvinyl)-D-glucosamine => NADP+ + UDP-N-acetylmuramate  (cytosol)
   Genes: PP_1904 or PP_3745

27. UDP-N-acetylmuramoyl-L-alanine synthetase, EC 6.3.2.8
   L-Alanine + ATP C10H12N5O13P3 + UDP-N-acetylmuramate => ADP C10H12N5O10P2 + H+ + Phosphate + UDP-N-acetylmuramoyl-L-alanine  (cytosol)
   Genes: PP_0547 or PP_1338

28. UDP-N-acetylmuramoyl-L-alanyl-D-glutamate synthetase, EC 6.3.2.9
   ATP C10H12N5O13P3 + D-Glutamate + UDP-N-acetylmuramoyl-L-alanine => ADP C10H12N5O10P2 + H+ + Phosphate + UDP-N-acetylmuramoyl-L-alanyl-D-glutamate  (cytosol)
   Genes: PP_1335

29. UDP-N-acetylmuramoyl-L-alanyl-D-glutamyl-meso-2,6-diaminopimelate synthetase, EC 6.3.2.13
   Meso-2,6-Diaminoheptanedioate + ATP C10H12N5O13P3 + UDP-N-acetylmuramoyl-L-alanyl-D-glutamate => ADP C10H12N5O10P2 + H+ + Phosphate + UDP-N-acetylmuramoyl-L-alanyl-D-gamma-glutamyl-meso-2,6-diaminopimelate  (cytosol)
   Genes: PP_1332

30. UDP-N-acetylmuramoyl-L-alanyl-D-glutamyl-meso-2,6-diaminopimeloyl-D-alanyl-D-alanine synthetase, EC 6.3.2.10
   D-Alanyl-D-alanine + ATP C10H12N5O13P3 + UDP-N-acetylmuramoyl-L-alanyl-D-gamma-glutamyl-meso-2,6-diaminopimelate => ADP C10H12N5O10P2 + H+ + Phosphate + UDP-N-acetylmuramoyl-L-alanyl-D-glutamyl-meso-2,6-diaminopimeloyl-D-alanyl-D-alanine  (cytosol)
   Genes: PP_1333

31. Phospho-N-acetylmuramoyl-pentapeptide-transferase (meso-2,6-diaminopimelate), EC 2.7.8.13
   Undecaprenyl phosphate + UDP-N-acetylmuramoyl-L-alanyl-D-glutamyl-meso-2,6-diaminopimeloyl-D-alanyl-D-alanine => Undecaprenyl-diphospho-N-acetylmuramoyl-L-alanyl-D-glutamyl-meso-2,6-diaminopimeloyl-D-alanyl-D-alanine + UMP C9H11N2O9P  (cytosol)
   Genes: PP_1334

32. UDP-N-acetylglucosamine-N-acetylmuramyl-(pentapeptide)pyrophosphoryl-undecaprenol N-acetylglucosamine transferase, EC 2.4.1.227
   UDP-N-acetyl-D-glucosamine + Undecaprenyl-diphospho-N-acetylmuramoyl-L-alanyl-D-glutamyl-meso-2,6-diaminopimeloyl-D-alanyl-D-alanine => H+ + Undecaprenyl-diphospho-N-acetylmuramoyl-(N-acetylglucosamine)-L-ala-D-glu-meso-2,6-diaminopimeloyl-D-ala-D-ala + UDP C9H11N2O12P2  (cytosol)
   Genes: PP_1337

33. UDP-N-acetylglucosamine:undecaprenylphosphate N-acetylglucosamine -1-phosphate transferase
   UDP-N-acetyl-D-glucosamine + Undecaprenyl phosphate => UMP C9H11N2O9P + Undecaprenyl diphospho N-acetyl-glucosamine  (cytosol)
   Genes: PP_1804

34. Glucose-1-phosphate thymidylyltransferase, EC 2.7.7.24
   DTTP C10H13N2O14P3 + D-Glucose 1-phosphate + H+ => DTDPglucose + Diphosphate  (cytosol)
   Genes: PP_1783

35. DTDPglucose 4,6-dehydratase, EC 4.2.1.46
   DTDPglucose => DTDP-4-dehydro-6-deoxy-D-glucose + H2O  (cytosol)
   Genes: PP_1785

36. DTDP-4-dehydrorhamnose 3,5-epimerase, EC 5.1.3.13
   DTDP-4-dehydro-6-deoxy-D-glucose => DTDP-4-dehydro-6-deoxy-L-mannose  (cytosol)
   Genes: PP_0265 or PP_1782

37. DTDP-4-dehydrorhamnose reductase, EC 1.1.1.133
   DTDP-4-dehydro-6-deoxy-L-mannose + H+ + NADPH => DTDP-L-rhamnose + NADP+  (cytosol)
   Genes: PP_0500 or PP_1784

38. UTP-glucose-1-phosphate uridylyltransferase (irreversible), EC 2.7.7.64, 2.7.7.9
   D-Glucose 1-phosphate + H+ + UTP C9H11N2O15P3 => Diphosphate + UDPglucose  (cytosol)
   Genes: PP_3821

39. Glutamine-fructose-6-phosphate transaminase, EC 2.6.1.16
   D-Fructose 6-phosphate + L-Glutamine => D-Glucosamine 6-phosphate + L-Glutamate  (cytosol)
   Genes: PP_5409

40. Phosphoglucosamine mutase, EC 5.4.2.10
   D-Glucosamine 1-phosphate <=> D-Glucosamine 6-phosphate  (cytosol)
   Genes: PP_4716 or PP_5288

41. Glutamate racemase, EC 5.1.1.3
   D-Glutamate <=> L-Glutamate  (cytosol)
   Genes: PP_0736

42. Mannose-1-phosphate guanylyltransferase (GDP), EC 2.7.7.22
   GDP C10H12N5O11P2 + H+ + D-Mannose 1-phosphate => GDP-D-mannose + Phosphate  (cytosol)
   Genes: PP_1277 or PP_1776

43. GDP-D-mannose dehydratase, EC 4.2.1.47
   GDP-D-mannose => GDP-4-dehydro-6-deoxy-D-mannose + H2O  (cytosol)
   Genes: PP_1799

44. Undecaprenyl-diphosphatase
   H2O + Undecaprenyl diphosphate => H+ + Phosphate + Undecaprenyl phosphate  (cytosol)
   Genes: PP_2862

45. Undecaprenyl-diphosphatase (periplasm)
   H2O + Undecaprenyl diphosphate => H+ + Phosphate + Undecaprenyl phosphate  (periplasm)
   Genes: PP_2862

46. D-alanine-D-alanine ligase (reversible), EC 6.3.2.4
   2 D-Alanine + ATP C10H12N5O13P3 <=> ADP C10H12N5O10P2 + D-Alanyl-D-alanine + H+ + Phosphate  (cytosol)
   Genes: PP_1339 or PP_4346

47. 3-oxoacyl-[acyl-carrier-protein] reductase (n-C4:0), EC 1.1.1.100
   Acetoacetyl-ACP + H+ + NADPH <=> (3R)-3-Hydroxyacyl-[acyl-carrier protein] + NADP+  (cytosol)
   Genes: PP_1914

48. 3-hydroxyacyl-[acyl-carrier-protein] dehydratase (n-C4:0), EC 4.2.1.58
   (3R)-3-Hydroxyacyl-[acyl-carrier protein] => But-2-enoyl-[acyl-carrier protein] + H2O  (cytosol)
   Genes: PP_1602 or PP_4174

49. Enoyl-[acyl-carrier-protein] reductase (NADPH) (n-C4:0), EC 2.3.1.86
   But-2-enoyl-[acyl-carrier protein] + H+ + NADPH => Butyryl-ACP (n-C4:0ACP) + NADP+  (cytosol)

50. 3-oxoacyl-[acyl-carrier-protein] synthase (n-C6:0), EC 2.3.1.86
   Butyryl-ACP (n-C4:0ACP) + H+ + Malonyl-[acyl-carrier protein] => 3-Oxohexanoyl-[acyl-carrier protein] + Acyl carrier protein + CO2  (cytosol)
   Genes: PP_1916 or PP_3303 or PP_4175

51. 3-oxoacyl-[acyl-carrier-protein] reductase (n-C6:0), EC 1.1.1.100, 2.3.1.-, 2.3.1.85
   3-Oxohexanoyl-[acyl-carrier protein] + H+ + NADPH <=> (R)-3-Hydroxyhexanoyl-[acyl-carrier protein] + NADP+  (cytosol)
   Genes: PP_1914

52. 3-hydroxyacyl-[acyl-carrier-protein] dehydratase (n-C6:0), EC 2.3.1.-, 2.3.1.85, 2.3.1.86
   (R)-3-Hydroxyhexanoyl-[acyl-carrier protein] => H2O + Trans-Hex-2-enoyl-[acyl-carrier protein]  (cytosol)
   Genes: PP_1602 or PP_4174

53. Enoyl-[acyl-carrier-protein] reductase (NADPH) (n-C6:0), EC 2.3.1.86
   H+ + NADPH + Trans-Hex-2-enoyl-[acyl-carrier protein] => Hexanoyl-ACP (n-C6:0ACP) + NADP+  (cytosol)

54. 3-oxoacyl-[acyl-carrier-protein] synthase (n-C8:0), EC 2.3.1.86
   H+ + Hexanoyl-ACP (n-C6:0ACP) + Malonyl-[acyl-carrier protein] => 3-Oxooctanoyl-[acyl-carrier protein] + Acyl carrier protein + CO2  (cytosol)
   Genes: PP_1916 or PP_3303 or PP_4175

55. 3-oxoacyl-[acyl-carrier-protein] reductase (n-C8:0), EC 1.1.1.100, 2.3.1.-, 2.3.1.85
   3-Oxooctanoyl-[acyl-carrier protein] + H+ + NADPH <=> (R)-3-Hydroxyoctanoyl-[acyl-carrier protein] + NADP+  (cytosol)
   Genes: PP_1914

56. 3-hydroxyacyl-[acyl-carrier-protein] dehydratase (n-C8:0), EC 2.3.1.-, 2.3.1.85, 2.3.1.86
   (R)-3-Hydroxyoctanoyl-[acyl-carrier protein] => H2O + Trans-Oct-2-enoyl-[acyl-carrier protein]  (cytosol)
   Genes: PP_1602 or PP_4174

57. Enoyl-[acyl-carrier-protein] reductase (NADPH) (n-C8:0), EC 2.3.1.86
   H+ + NADPH + Trans-Oct-2-enoyl-[acyl-carrier protein] => NADP+ + Octanoyl-ACP (n-C8:0ACP)  (cytosol)

58. Fatty-acyl-ACP hydrolase, EC 3.1.2.21
   H2O + Octanoyl-ACP (n-C8:0ACP) => Acyl carrier protein + H+ + Octanoate (n-C8:0)  (cytosol)
   Genes: PP_0922

59. 3-oxoacyl-[acyl-carrier-protein] synthase (n-C10:0), EC 2.3.1.86
   H+ + Malonyl-[acyl-carrier protein] + Octanoyl-ACP (n-C8:0ACP) => 3-Oxodecanoyl-[acyl-carrier protein] + Acyl carrier protein + CO2  (cytosol)
   Genes: PP_1916 or PP_3303 or PP_4175

60. 3-oxoacyl-[acyl-carrier-protein] reductase (n-C10:0), EC 1.1.1.100, 2.3.1.-, 2.3.1.85
   3-Oxodecanoyl-[acyl-carrier protein] + H+ + NADPH <=> (R)-3-Hydroxydecanoyl-[acyl-carrier protein] + NADP+  (cytosol)
   Genes: PP_1914

61. 3-hydroxyacyl-[acyl-carrier-protein] dehydratase (n-C10:0), EC 2.3.1.-, 2.3.1.85, 2.3.1.86
   (R)-3-Hydroxydecanoyl-[acyl-carrier protein] => H2O + Trans-Dec-2-enoyl-[acyl-carrier protein]  (cytosol)
   Genes: PP_1602 or PP_4174

62. Trans-2-decenoyl-ACP isomerase
   Trans-Dec-2-enoyl-[acyl-carrier protein] <=> Cis-dec-3-enoyl-[acyl-carrier protein] (n-C10:1)  (cytosol)
   Genes: PP_4174

63. 3-oxoacyl-[acyl-carrier-protein] synthase (n-C12:1), EC 2.3.1.41
   Cis-dec-3-enoyl-[acyl-carrier protein] (n-C10:1) + H+ + Malonyl-[acyl-carrier protein] => 3-oxo-cis-dodec-5-enoyl-[acyl-carrier protein] + Acyl carrier protein + CO2  (cytosol)
   Genes: PP_4175

64. 3-oxoacyl-[acyl-carrier-protein] reductase (n-C12:1), EC 1.1.1.100
   3-oxo-cis-dodec-5-enoyl-[acyl-carrier protein] + H+ + NADPH => (R)-3-hydroxy-cis-dodec-5-enoyl-[acyl-carrier protein] + NADP+  (cytosol)
   Genes: PP_1914

65. 3-hydroxyacyl-[acyl-carrier-protein] dehydratase (n-C12:1), EC 4.2.1.61
   (R)-3-hydroxy-cis-dodec-5-enoyl-[acyl-carrier protein] => H2O + Trans-3-cis-5-dodecenoyl-[acyl-carrier protein]  (cytosol)
   Genes: PP_1602 or PP_4174

66. Enoyl-[acyl-carrier-protein] reductase (NADH) (n-C12:1), EC 1.3.1.9
   H+ + NADH + Trans-3-cis-5-dodecenoyl-[acyl-carrier protein] => Cis-dodec-5-enoyl-[acyl-carrier protein] (n-C12:1) + NAD+  (cytosol)
   Genes: PP_4635

67. 3-oxoacyl-[acyl-carrier-protein] synthase (n-C14:1), EC 2.3.1.41
   Cis-dodec-5-enoyl-[acyl-carrier protein] (n-C12:1) + H+ + Malonyl-[acyl-carrier protein] => 3-oxo-cis-myristol-7-eoyl-[acyl-carrier protein] + Acyl carrier protein + CO2  (cytosol)
   Genes: PP_4175

68. 3-oxoacyl-[acyl-carrier-protein] reductase (n-C14:1), EC 1.1.1.100
   3-oxo-cis-myristol-7-eoyl-[acyl-carrier protein] + H+ + NADPH => (R)-3-hydroxy-cis-myristol-7-eoyl-[acyl-carrier protein] + NADP+  (cytosol)
   Genes: PP_1914

69. 3-hydroxyacyl-[acyl-carrier-protein] dehydratase (n-C14:1), EC 4.2.1.61
   (R)-3-hydroxy-cis-myristol-7-eoyl-[acyl-carrier protein] => H2O + Trans-3-cis-7-myristoleoyl-[acyl-carrier protein]  (cytosol)
   Genes: PP_1602 or PP_4174

70. Enoyl-[acyl-carrier-protein] reductase (NADPH) (n-C14:1), EC 1.3.1.10
   H+ + NADPH + Trans-3-cis-7-myristoleoyl-[acyl-carrier protein] => NADP+ + Cis-tetradec-7-enoyl-[acyl-carrier protein] (n-C14:1)  (cytosol)

71. Fatty-acyl-ACP hydrolase, EC 3.1.2.14
   H2O + Cis-tetradec-7-enoyl-[acyl-carrier protein] (n-C14:1) => Acyl carrier protein + H+ + Tetradecenoate (n-C14:1)  (cytosol)
   Genes: PP_0922

72. 3-oxoacyl-[acyl-carrier-protein] synthase (n-C16:1), EC 2.3.1.41
   H+ + Malonyl-[acyl-carrier protein] + Cis-tetradec-7-enoyl-[acyl-carrier protein] (n-C14:1) => 3-oxo-cis-palm-9-eoyl-[acyl-carrier protein] + Acyl carrier protein + CO2  (cytosol)
   Genes: PP_4175

73. 3-oxoacyl-[acyl-carrier-protein] reductase (n-C16:1), EC 1.1.1.100
   3-oxo-cis-palm-9-eoyl-[acyl-carrier protein] + H+ + NADPH => (R)-3-hydroxy-cis-palm-9-eoyl-[acyl-carrier protein] + NADP+  (cytosol)
   Genes: PP_1914

74. 3-hydroxyacyl-[acyl-carrier-protein] dehydratase (n-C16:1), EC 4.2.1.61
   (R)-3-hydroxy-cis-palm-9-eoyl-[acyl-carrier protein] => H2O + Trans-3-cis-9-palmitoleoyl-[acyl-carrier protein]  (cytosol)
   Genes: PP_1602 or PP_4174

75. Enoyl-[acyl-carrier-protein] reductase (NADPH) (n-C16:1), EC 1.3.1.10
   H+ + NADPH + Trans-3-cis-9-palmitoleoyl-[acyl-carrier protein] => Cis-hexadec-9-enoyl-[acyl-carrier protein] (n-C16:1) + NADP+  (cytosol)

76. Fatty-acyl-ACP hydrolase, EC 3.1.2.14
   H2O + Cis-hexadec-9-enoyl-[acyl-carrier protein] (n-C16:1) => Acyl carrier protein + H+ + Hexadecenoate (n-C16:1)  (cytosol)
   Genes: PP_0922

77. 3-oxoacyl-[acyl-carrier-protein] synthase (n-C18:1), EC 2.3.1.179
   H+ + Cis-hexadec-9-enoyl-[acyl-carrier protein] (n-C16:1) + Malonyl-[acyl-carrier protein] => 3-oxo-cis-vacc-11-enoyl-[acyl-carrier protein] + Acyl carrier protein + CO2  (cytosol)
   Genes: PP_4175

78. 3-oxoacyl-[acyl-carrier-protein] reductase (n-C18:1), EC 1.1.1.100
   3-oxo-cis-vacc-11-enoyl-[acyl-carrier protein] + H+ + NADPH => (R)-3-hydroxy-cis-vacc-11-enoyl-[acyl-carrier protein] + NADP+  (cytosol)
   Genes: PP_1914

79. 3-hydroxyacyl-[acyl-carrier-protein] dehydratase (n-C18:1), EC 4.2.1.61
   (R)-3-hydroxy-cis-vacc-11-enoyl-[acyl-carrier protein] => H2O + Trans-3-cis-11-vacceoyl-[acyl-carrier protein]  (cytosol)
   Genes: PP_1602 or PP_4174

80. Enoyl-[acyl-carrier-protein] reductase (NADPH) (n-C18:1), EC 1.3.1.10
   H+ + NADPH + Trans-3-cis-11-vacceoyl-[acyl-carrier protein] => NADP+ + Cis-octadec-11-enoyl-[acyl-carrier protein] (n-C18:1)  (cytosol)

81. Enoyl-[acyl-carrier-protein] reductase (NADPH) (n-C12:1), EC 1.3.1.10
   H+ + NADPH + Trans-3-cis-5-dodecenoyl-[acyl-carrier protein] => Cis-dodec-5-enoyl-[acyl-carrier protein] (n-C12:1) + NADP+  (cytosol)

82. Enoyl-[acyl-carrier-protein] reductase (NADPH) (n-C10:0), EC 2.3.1.86
   H+ + NADPH + Trans-Dec-2-enoyl-[acyl-carrier protein] => Decanoyl-ACP (n-C10:0ACP) + NADP+  (cytosol)

83. Fatty-acyl-ACP hydrolase, EC 3.1.2.21
   Decanoyl-ACP (n-C10:0ACP) + H2O => Acyl carrier protein + Decanoate (n-C10:0) + H+  (cytosol)
   Genes: PP_0922

84. 3-oxoacyl-[acyl-carrier-protein] synthase (n-C12:0), EC 2.3.1.86
   Decanoyl-ACP (n-C10:0ACP) + H+ + Malonyl-[acyl-carrier protein] => 3-Oxododecanoyl-[acyl-carrier protein] + Acyl carrier protein + CO2  (cytosol)
   Genes: PP_1916 or PP_3303 or PP_4175

85. 3-oxoacyl-[acyl-carrier-protein] reductase (n-C12:0), EC 1.1.1.100, 2.3.1.-, 2.3.1.85
   3-Oxododecanoyl-[acyl-carrier protein] + H+ + NADPH <=> (R)-3-Hydroxydodecanoyl-[acyl-carrier protein] + NADP+  (cytosol)
   Genes: PP_1914

86. 3-hydroxyacyl-[acyl-carrier-protein] dehydratase (n-C12:0), EC 2.3.1.-, 2.3.1.85, 2.3.1.86
   (R)-3-Hydroxydodecanoyl-[acyl-carrier protein] => H2O + Trans-Dodec-2-enoyl-[acyl-carrier protein]  (cytosol)
   Genes: PP_1602 or PP_4174

87. Enoyl-[acyl-carrier-protein] reductase (NADPH) (n-C12:0), EC 2.3.1.86
   H+ + NADPH + Trans-Dodec-2-enoyl-[acyl-carrier protein] => Dodecanoyl-ACP (n-C12:0ACP) + NADP+  (cytosol)

88. Fatty-acyl-ACP hydrolase, EC 3.1.2.21
   Dodecanoyl-ACP (n-C12:0ACP) + H2O => Acyl carrier protein + Dodecanoate (n-C12:0) + H+  (cytosol)
   Genes: PP_0922

89. 3-oxoacyl-[acyl-carrier-protein] synthase (n-C14:0), EC 2.3.1.86
   Dodecanoyl-ACP (n-C12:0ACP) + H+ + Malonyl-[acyl-carrier protein] => 3-Oxotetradecanoyl-[acyl-carrier protein] + Acyl carrier protein + CO2  (cytosol)
   Genes: PP_1916 or PP_3303 or PP_4175

90. 3-oxoacyl-[acyl-carrier-protein] reductase (n-C14:0), EC 1.1.1.100, 2.3.1.-, 2.3.1.85
   3-Oxotetradecanoyl-[acyl-carrier protein] + H+ + NADPH <=> (R)-3-Hydroxytetradecanoyl-[acyl-carrier protein] + NADP+  (cytosol)
   Genes: PP_1914

91. 3-hydroxyacyl-[acyl-carrier-protein] dehydratase (n-C14:0), EC 2.3.1.-, 2.3.1.85, 2.3.1.86
   (R)-3-Hydroxytetradecanoyl-[acyl-carrier protein] => H2O + Trans-Tetradec-2-enoyl-[acyl-carrier protein]  (cytosol)
   Genes: PP_1602 or PP_4174

92. Enoyl-[acyl-carrier-protein] reductase (NADPH) (n-C14:0), EC 2.3.1.86
   H+ + NADPH + Trans-Tetradec-2-enoyl-[acyl-carrier protein] => Myristoyl-ACP (n-C14:0ACP) + NADP+  (cytosol)

93. Fatty-acyl-ACP hydrolase, EC 3.1.2.14
   H2O + Myristoyl-ACP (n-C14:0ACP) => Acyl carrier protein + H+ + Tetradecanoate (n-C14:0)  (cytosol)
   Genes: PP_0922

94. 3-oxoacyl-[acyl-carrier-protein] synthase (n-C16:0), EC 2.3.1.86
   H+ + Malonyl-[acyl-carrier protein] + Myristoyl-ACP (n-C14:0ACP) => 3-Oxohexadecanoyl-[acyl-carrier protein] + Acyl carrier protein + CO2  (cytosol)
   Genes: PP_1916 or PP_3303 or PP_4175

95. 3-oxoacyl-[acyl-carrier-protein] reductase (n-C16:0), EC 1.1.1.100, 2.3.1.-, 2.3.1.85
   3-Oxohexadecanoyl-[acyl-carrier protein] + H+ + NADPH <=> R-3-hydroxypalmitoyl-[acyl-carrier protein] + NADP+  (cytosol)
   Genes: PP_1914

96. 3-hydroxyacyl-[acyl-carrier-protein] dehydratase (n-C16:0), EC 2.3.1.-, 2.3.1.85, 2.3.1.86
   R-3-hydroxypalmitoyl-[acyl-carrier protein] => H2O + Trans-Hexadec-2-enoyl-[acyl-carrier protein]  (cytosol)
   Genes: PP_1602 or PP_4174

97. Enoyl-[acyl-carrier-protein] reductase (NADPH) (n-C16:0), EC 1.3.1.10
   H+ + NADPH + Trans-Hexadec-2-enoyl-[acyl-carrier protein] => NADP+ + Palmitoyl-ACP (n-C16:0ACP)  (cytosol)

98. Fatty-acyl-ACP hydrolase, EC 3.1.2.14
   H2O + Palmitoyl-ACP (n-C16:0ACP) => Acyl carrier protein + H+ + Hexadecanoate (n-C16:0)  (cytosol)
   Genes: PP_0922

99. 3-oxoacyl-[acyl-carrier-protein] synthase (n-C18:0), EC 2.3.1.41
   H+ + Malonyl-[acyl-carrier protein] + Palmitoyl-ACP (n-C16:0ACP) => 3-Oxooctadecanoyl-[acyl-carrier protein] + Acyl carrier protein + CO2  (cytosol)
   Genes: PP_4175

100. 3-oxoacyl-[acyl-carrier-protein] reductase (n-C18:0), EC 1.1.1.100
   3-Oxooctadecanoyl-[acyl-carrier protein] + H+ + NADPH <=> (R)-3-Hydroxyoctadecanoyl-[acyl-carrier protein] + NADP+  (cytosol)
   Genes: PP_1914

101. 3-hydroxyacyl-[acyl-carrier-protein] dehydratase (n-C18:0), EC 2.3.1.-, 4.2.1.-, 4.2.1.61
   (R)-3-Hydroxyoctadecanoyl-[acyl-carrier protein] => H2O + Trans-octadec-2-enoyl-[acyl-carrier protein]  (cytosol)
   Genes: PP_1602 or PP_4174

102. Enoyl-[acyl-carrier-protein] reductase (NADPH) (n-C18:0), EC 1.3.1.10
   H+ + NADPH + Trans-octadec-2-enoyl-[acyl-carrier protein] => NADP+ + Octadecanoyl-ACP (n-C18:0ACP)  (cytosol)